Gut microbiome atlas model msp_0154: Retinol metabolism
Organism: Fusicatenibacter saccharivorans (metagenomic species pangenome msp_0154)
4 reactions.
The model file names no subsystems; reactions are grouped by the subsystem or pathway that their identifiers have in BiGG, VMH, KEGG or MetaCyc, so a group may be only a fragment of its pathway.

- NADH + H+ + Retinal -> NAD + Retinol in the cytosol. Retinol:NAD+ oxidoreductase (EC 1.1.1.105, 1.1.1.1), no gene assigned.
- Retinol + Lecithin <-> 3-Lysolecithin + Retinyl ester in the cytosol. phosphatidylcholine:retinol O-acyltransferase (EC 2.3.1.135), no gene assigned.
- 11-cis-Retinol + Palmitoylphosphatidylcholine <-> 11-cis-Retinyl palmitate + 3-Lysolecithin in the cytosol. phosphatidylcholine:retinol O-acyltransferase (EC 2.3.1.135), no gene assigned.
- NADPH + H+ + Retinal -> NADP + Retinol in the cytosol. retinol: NADP+ oxidoreductase (EC 1.1.1.-, 1.1.1.300), no gene assigned.